One subsystem of Stanieria-Cyanosphaera (paromita98/RECONSTRUCTION-OF-GENOME-SCALE-METABOLIC-MODEL), a genome-scale metabolic model of Stanieria cyanosphaera: 4 reactions.

1. hydrogen-peroxide:hydrogen-peroxide oxidoreductase, EC 1.11.1.6, 1.11.1.21
   2 H2O2 → 2 H2O + O2  (cytosol)
   KEGG R00009; MetaNetX MNXR96455

2. methanol:hydrogen-peroxide oxidoreductase, EC 1.11.1.6, 1.11.1.21
   H2O2 + Methanol → 2 H2O + Formaldehyde  (cytosol)
   KEGG R00602; MetaNetX MNXR103159

3. Hydorogen-peroxide:hydrogen-peroxide oxidoreductase, EC 1.11.1.6
   3 O2 + 2 3-Hydroxyanthranilate → 3 H2O2 + Cinnavalininate  (cytosol)

4. Hydorogen-peroxide:hydrogen-peroxide oxidoreductase, EC 1.11.1.6, 1.11.1.21
   4 O2 + 2 3-Hydroxyanthranilate → 2 H+ + 2 H2O2 + 2 O2- + Cinnavalininate  (cytosol)

Subsystem: PWY2